A KEGG organism pathway
Organism: Lacibacter sediminis (Prokaryotes > Bacteria > Bacteroidota > Lacibacter) (part 2 of 2)
Genes are placed on KEGG's reference pathway by orthology. The organism may not use every step.

Further reactions:
* Pyruvate <=> Phosphoenolpyruvate. ATP + Pyruvate <=> ADP + Phosphoenolpyruvate (R00200, EC 2.7.1.40). Catalysed by pyruvate kinase: pyk (H4075_09105).
* Pyruvate <=> Acetyl-CoA. Pyruvate + CoA + NAD+ <=> Acetyl-CoA + CO2 + NADH + H+ (R00209, EC 1.2.1.104). Catalysed by pyruvate dehydrogenase E1 component subunit alpha: pdhA (H4075_08015); pyruvate dehydrogenase E1 component subunit beta: H4075_10970; dihydrolipoyl dehydrogenase: lpdA (H4075_09645); pyruvate dehydrogenase E2 component (dihydrolipoyllysine-residue acetyltransferase): H4075_17080.
* (S)-3-Hydroxybutanoyl-CoA <=> Acetoacetyl-CoA. (S)-3-Hydroxybutanoyl-CoA + NADP+ <=> Acetoacetyl-CoA + NADPH + H+ (R01976, EC 1.1.1.157). Catalysed by 3-hydroxybutyryl-CoA dehydrogenase: H4075_08145, H4075_17630, H4075_20750.
* 4-Methylcatechol <=> 3-Methyl-cis,cis-hexadienedioate. 4-Methylcatechol + Oxygen <=> 3-Methyl-cis,cis-hexadienedioate (R05299, EC 1.13.11.1). Catalysed by catechol 1,2-dioxygenase: H4075_21120.
* Oxaloacetate <=> Phosphoenolpyruvate. GTP + Oxaloacetate <=> GDP + Phosphoenolpyruvate + CO2 (R00431, EC 4.1.1.32). Catalysed by phosphoenolpyruvate carboxykinase (GTP): H4075_19180.
* Oxaloacetate <=> Phosphoenolpyruvate. ITP + Oxaloacetate <=> IDP + Phosphoenolpyruvate + CO2 (R00726, EC 4.1.1.32). Catalysed by phosphoenolpyruvate carboxykinase (GTP): H4075_19180.
* L-Glutamate <=> L-Glutamine. 2 L-Glutamate + NADP+ <=> L-Glutamine + 2-Oxoglutarate + NADPH + H+ (R00114, EC 1.4.1.13). Catalysed by glutamate synthase (NADPH) large chain: gltB; glutamate synthase (NADPH) small chain: H4075_15145.
* L-Glutamate <=> 2-Oxoglutarate. L-Glutamate + NAD+ + H2O <=> 2-Oxoglutarate + Ammonia + NADH + H+ (R00243, EC 1.4.1.3). Catalysed by glutamate dehydrogenase (NAD(P)+): H4075_06245.
* 2-Oxoglutarate <=> Succinyl-CoA. 2-Oxoglutarate + CoA + NAD+ <=> Succinyl-CoA + CO2 + NADH + H+ (R08549, EC 1.2.1.105). Catalysed by 2-oxoglutarate dehydrogenase E1 component: H4075_14845; dihydrolipoyl dehydrogenase: lpdA; 2-oxoglutarate dehydrogenase E2 component (dihydrolipoamide succinyltransferase): H4075_12460, odhB (H4075_14835).
* L-Glutamate <=> L-Glutamyl-tRNA(Glu). tRNA(Glu) + L-Glutamate + ATP <=> L-Glutamyl-tRNA(Glu) + Diphosphate + AMP (R05578, EC 6.1.1.17). Catalysed by glutamyl-tRNA synthetase: H4075_02735.
* L-Glutamyl-tRNA(Glu) <=> (S)-4-Amino-5-oxopentanoate. L-Glutamyl-tRNA(Glu) + NADPH + H+ <=> (S)-4-Amino-5-oxopentanoate + tRNA(Glu) + NADP+ (R04109, EC 1.2.1.70). Catalysed by glutamyl-tRNA reductase: hemA (H4075_18680).
* (S)-4-Amino-5-oxopentanoate <=> 5-Aminolevulinate. 5-Aminolevulinate <=> (S)-4-Amino-5-oxopentanoate (R02272, EC 5.4.3.8). Catalysed by glutamate-1-semialdehyde 2,1-aminomutase: hemL (H4075_18710).
* 5-Aminolevulinate <=> Porphobilinogen. 2 5-Aminolevulinate <=> Porphobilinogen + 2 H2O (R00036, EC 4.2.1.24). Catalysed by porphobilinogen synthase: hemB (H4075_18705).
* Porphobilinogen <=> Hydroxymethylbilane. 4 Porphobilinogen + H2O <=> Hydroxymethylbilane + 4 Ammonia (R00084, EC 2.5.1.61). Catalysed by hydroxymethylbilane synthase: hemC (H4075_18685).
* Hydroxymethylbilane <=> Uroporphyrinogen III. Hydroxymethylbilane <=> Uroporphyrinogen III + H2O (R03165, EC 4.2.1.75). Catalysed by uroporphyrinogen-III synthase: H4075_18030, H4075_18690.
* Uroporphyrinogen III <=> Precorrin 2. 2 S-Adenosyl-L-methionine + Uroporphyrinogen III <=> 2 S-Adenosyl-L-homocysteine + Precorrin 2 (R03194, EC 2.1.1.107). Catalysed by uroporphyrin-III C-methyltransferase: cobA (H4075_06045), cobA (H4075_08445).
* 3-Phospho-D-glycerate <=> 3-Phosphonooxypyruvate. 3-Phospho-D-glycerate + NAD+ <=> 3-Phosphonooxypyruvate + NADH + H+ (R01513, EC 1.1.1.95). Catalysed by D-3-phosphoglycerate dehydrogenase / 2-oxoglutarate reductase: serA (H4075_10600), H4075_18455.
* D-Glyceraldehyde 3-phosphate <=> 3-Phospho-D-glycerate. D-Glyceraldehyde 3-phosphate + NADP+ + H2O <=> 3-Phospho-D-glycerate + NADPH + H+ (R01058, EC 1.2.1.9). Catalysed by glyceraldehyde-3-phosphate dehydrogenase (NADP+): H4075_06915.
* Glycerone phosphate <=> Methylglyoxal. Glycerone phosphate <=> Methylglyoxal + Orthophosphate (R01016, EC 4.2.3.3). Catalysed by methylglyoxal synthase: H4075_12980.
* D-Ribose 5-phosphate <=> 5-Phospho-alpha-D-ribose 1-diphosphate. ATP + D-Ribose 5-phosphate <=> AMP + 5-Phospho-alpha-D-ribose 1-diphosphate (R01049, EC 2.7.6.1). Catalysed by ribose-phosphate pyrophosphokinase: H4075_14795, H4075_20105.
* D-Lysine <=> 6-Amino-2-oxohexanoate. D-Lysine + 2-Oxo acid <=> 6-Amino-2-oxohexanoate + D-Amino acid (R02851, EC 2.6.1.21). Catalysed by D-alanine transaminase: H4075_21315.
* L-Serine <=> O-Acetyl-L-serine. L-Serine + Acetyl-CoA <=> O-Acetyl-L-serine + CoA (R00586, EC 2.3.1.30). Catalysed by serine O-acetyltransferase: H4075_00960.
* Hydrogen sulfide + O-Acetyl-L-serine <=> Acetate + L-Cysteine. O-Acetyl-L-serine + Hydrogen sulfide <=> L-Cysteine + Acetate (R00897, EC 2.5.1.47). Catalysed by cysteine synthase: H4075_07260.
* L-Serine <=> 5,10-Methylenetetrahydromethanopterin. L-Serine + 5,6,7,8-Tetrahydromethanopterin <=> 5,10-Methylenetetrahydromethanopterin + Glycine + H2O (R09099, EC 2.1.2.1). Catalysed by glycine hydroxymethyltransferase: H4075_05425.
* 2-Phospho-D-glycerate <=> 3-Phospho-D-glycerate (R01518, EC 5.4.2.12). Catalysed by 2,3-bisphosphoglycerate-independent phosphoglycerate mutase: H4075_17965.
* alpha-D-Glucose 6-phosphate <=> beta-D-Fructose 6-phosphate (R02740, EC 5.3.1.9). Catalysed by glucose-6-phosphate isomerase: pgi.
* Homogentisate <=> 4-Maleylacetoacetate. Homogentisate + Oxygen <=> 4-Maleylacetoacetate (R02519, EC 1.13.11.5). Catalysed by homogentisate 1,2-dioxygenase: H4075_04535.
* 4-Hydroxybenzoate <=> Phenol. 4-Hydroxybenzoate <=> Phenol + CO2 (R01238, EC 4.1.1.61). Catalysed by flavin prenyltransferase: H4075_07810.
* 3,4-Dihydroxybenzoate <=> 3-Carboxy-cis,cis-muconate. 3,4-Dihydroxybenzoate + Oxygen <=> 3-Carboxy-cis,cis-muconate (R01631, EC 1.13.11.3). Catalysed by protocatechuate 3,4-dioxygenase, beta subunit: H4075_12210.
* 2,3-Dihydroxytoluene <=> 2-Hydroxy-6-keto-2,4-heptadienoate. 2,3-Dihydroxytoluene + Oxygen <=> 2-Hydroxy-6-keto-2,4-heptadienoate (R04089, EC 1.13.11.2). Catalysed by catechol 2,3-dioxygenase: H4075_09775.
* D-Gluconic acid <=> 6-Phospho-D-gluconate. ATP + D-Gluconic acid <=> ADP + 6-Phospho-D-gluconate (R01737, EC 2.7.1.12). Catalysed by gluconokinase: H4075_19510.
* 2-Dehydro-3-deoxy-D-gluconate <=> (4S)-4,6-Dihydroxy-2,5-dioxohexanoate. 2-Dehydro-3-deoxy-D-gluconate + NAD+ <=> (4S)-4,6-Dihydroxy-2,5-dioxohexanoate + NADH + H+ (R01542, EC 1.1.1.127). Catalysed by 2-dehydro-3-deoxy-D-gluconate 5-dehydrogenase: kduD (H4075_19700).
* L-Aspartate 4-semialdehyde <=> (2S,4S)-4-Hydroxy-2,3,4,5-tetrahydrodipicolinate. L-Aspartate 4-semialdehyde + Pyruvate <=> (2S,4S)-4-Hydroxy-2,3,4,5-tetrahydrodipicolinate + H2O (R10147, EC 4.3.3.7). Catalysed by 4-hydroxy-tetrahydrodipicolinate synthase: H4075_05695, H4075_06185.
* 3-Hydroxypimeloyl-CoA <=> 3-Oxopimeloyl-CoA. 3-Hydroxypimeloyl-CoA + NAD+ <=> 3-Oxopimeloyl-CoA + NADH + H+ (R05305, EC 1.1.1.35). Catalysed by 3-hydroxyacyl-CoA dehydrogenase: H4075_05340.
* 3-Oxopimeloyl-CoA <=> Glutaryl-CoA. 3-Oxopimeloyl-CoA + CoA <=> Glutaryl-CoA + Acetyl-CoA (R05586, EC 2.3.1.16). Catalysed by acetyl-CoA acyltransferase: H4075_18315.
* Ammonia <=> L-Glutamine. ATP + L-Glutamate + Ammonia <=> ADP + Orthophosphate + L-Glutamine (R00253, EC 6.3.1.2). Catalysed by glutamine synthetase: H4075_00335, H4075_14460, H4075_14465.
* Acrylic acid <=> Acrylamide. Acrylic acid + Ammonia <=> Acrylamide + H2O (R05551, EC 3.5.1.4). Catalysed by amidase: H4075_03120.
* 3'-Phosphoadenylyl sulfate <=> Adenylyl sulfate. 3'-Phosphoadenylyl sulfate + H2O <=> Adenylyl sulfate + Orthophosphate (R00508, EC 3.1.3.7). Catalysed by bifunctional oligoribonuclease and PAP phosphatase NrnA: H4075_09380.
* O-Succinyl-L-homoserine + Hydrogen sulfide <=> L-Homocysteine + Succinate (R01288, EC 2.5.1.48, 2.5.1.-). Catalysed by cystathionine gamma-synthase: H4075_04100; O-succinylhomoserine sulfhydrylase: H4075_06080.
* Hydrogen sulfide <=> Polysulfide. n Hydrogen sulfide + n Quinone <=> Polysulfide + n Hydroquinone (R10152, EC 1.8.5.4). Catalysed by sulfide:quinone oxidoreductase: H4075_20520.
* Thiosulfate <=> Sulfite. Thiosulfate + Cyanide ion <=> Sulfite + Thiocyanate (R01931, EC 2.8.1.1). Catalysed by thiosulfate sulfurtransferase: H4075_20460, H4075_20465.
* UDP-glucose <=> UDP-glucuronate. UDP-glucose + H2O + 2 NAD+ <=> UDP-glucuronate + 2 NADH + 2 H+ (R00286, EC 1.1.1.22). Catalysed by UDPglucose 6-dehydrogenase: H4075_06285.
* Ethanol <=> Acetaldehyde. Ethanol + NADP+ <=> Acetaldehyde + NADPH + H+ (R00746, EC 1.1.1.2). Catalysed by alcohol dehydrogenase (NADP+): H4075_08560.
* D-Fructose 1-phosphate <=> Glycerone phosphate. D-Fructose 1-phosphate <=> Glycerone phosphate + D-Glyceraldehyde (R02568, EC 4.1.2.13). Catalysed by fructose-bisphosphate aldolase, class II: fbaA.
* D-Glucose 1-phosphate <=> alpha-D-Glucose. D-Glucose 1-phosphate + H2O <=> alpha-D-Glucose + Orthophosphate (R00947, EC 3.1.3.10). Catalysed by glucose-1-phosphatase: H4075_19310.
* alpha-D-Glucose <=> beta-D-Glucose (R01602, EC 5.1.3.3). Catalysed by aldose 1-epimerase: H4075_11320.
* beta-D-Glucose <=> D-Glucono-1,5-lactone. beta-D-Glucose + NAD+ <=> D-Glucono-1,5-lactone + NADH + H+ (R01520, EC 1.1.1.47). Catalysed by glucose 1-dehydrogenase: H4075_15495.
* D-Glucono-1,5-lactone <=> D-Gluconic acid. D-Glucono-1,5-lactone + H2O <=> D-Gluconic acid (R01519, EC 3.1.1.17). Catalysed by gluconolactonase: H4075_15595, H4075_19540.
* beta-D-Glucose <=> D-Glucono-1,5-lactone. beta-D-Glucose + NADP+ <=> D-Glucono-1,5-lactone + NADPH + H+ (R01521, EC 1.1.1.47). Catalysed by glucose 1-dehydrogenase: H4075_15495.
* beta-D-Glucose <=> beta-D-Glucose 6-phosphate. ATP + beta-D-Glucose <=> ADP + beta-D-Glucose 6-phosphate (R01600, EC 2.7.1.2). Catalysed by glucokinase: H4075_10450.
* alpha-D-Glucose <=> alpha-D-Glucose 6-phosphate. ATP + alpha-D-Glucose <=> ADP + alpha-D-Glucose 6-phosphate (R01786, EC 2.7.1.2). Catalysed by glucokinase: H4075_10450.
* D-Glucose 1-phosphate <=> alpha-D-Glucose 6-phosphate (R00959, EC 5.4.2.2). Catalysed by phosphoglucomutase: H4075_15725.
* Benzoyl phosphate <=> Benzoate. Benzoyl phosphate + H2O <=> Benzoate + Orthophosphate (R01421, EC 3.6.1.7). Catalysed by acylphosphatase: H4075_04355.
* D-Glucuronate <=> D-Fructuronate (R01482, EC 5.3.1.12). Catalysed by glucuronate isomerase: uxaC.
* Pyridoxamine <=> Pyridoxal. Pyridoxamine + H2O + Oxygen <=> Pyridoxal + Ammonia + Hydrogen peroxide (R01710, EC 1.4.3.5). Catalysed by pyridoxamine 5'-phosphate oxidase: pdxH (H4075_02255), H4075_09435.
* Pyridoxine <=> Pyridoxal. Pyridoxine + Oxygen <=> Pyridoxal + Hydrogen peroxide (R01711, EC 1.4.3.5). Catalysed by pyridoxamine 5'-phosphate oxidase: pdxH, H4075_09435.
* L-Homoserine <=> O-Phospho-L-homoserine. ATP + L-Homoserine <=> ADP + O-Phospho-L-homoserine (R01771, EC 2.7.1.39). Catalysed by homoserine kinase: H4075_11920.
* O-Phospho-L-homoserine <=> L-Threonine. O-Phospho-L-homoserine + H2O <=> L-Threonine + Orthophosphate (R01466, EC 4.2.3.1). Catalysed by threonine synthase: thrC (H4075_11925).
* L-Threonine <=> Glycine. L-Threonine <=> Glycine + Acetaldehyde (R00751, EC 4.1.2.48). Catalysed by threonine aldolase: H4075_13085.
* L-Homoserine <=> L-Aspartate 4-semialdehyde. L-Homoserine + NAD+ <=> L-Aspartate 4-semialdehyde + NADH + H+ (R01773, EC 1.1.1.3). Catalysed by homoserine dehydrogenase: H4075_06025; bifunctional aspartokinase / homoserine dehydrogenase 1: thrA.
* L-Homoserine <=> L-Aspartate 4-semialdehyde. L-Homoserine + NADP+ <=> L-Aspartate 4-semialdehyde + NADPH + H+ (R01775, EC 1.1.1.3). Catalysed by homoserine dehydrogenase: H4075_06025; bifunctional aspartokinase / homoserine dehydrogenase 1: thrA.
* L-Homoserine <=> O-Succinyl-L-homoserine. Succinyl-CoA + L-Homoserine <=> CoA + O-Succinyl-L-homoserine (R01777, EC 2.3.1.46). Catalysed by homoserine O-acetyltransferase/O-succinyltransferase: metX (H4075_06020).
* Pectin <=> Pectate. Pectin + n H2O <=> n Methanol + Pectate (R02362, EC 3.1.1.11). Catalysed by pectinesterase: H4075_19640, H4075_19685.
* 4-(4-Deoxy-alpha-D-gluc-4-enuronosyl)-D-galacturonate <=> 5-Dehydro-4-deoxy-D-glucuronate. 4-(4-Deoxy-alpha-D-gluc-4-enuronosyl)-D-galacturonate <=> 2 5-Dehydro-4-deoxy-D-glucuronate (R04382, EC 4.2.2.6). Catalysed by oligogalacturonide lyase: H4075_11170.
* L-Rhamnose <=> L-Rhamnulose (R02437, EC 5.3.1.14). Catalysed by L-rhamnose isomerase / sugar isomerase: H4075_11630.
* epsilon-Caprolactone <=> 6-Hydroxyhexanoic acid. epsilon-Caprolactone + H2O <=> 6-Hydroxyhexanoic acid (R03751, EC 3.1.1.17). Catalysed by gluconolactonase: H4075_15595, H4075_19540.
* LL-2,6-Diaminoheptanedioate <=> meso-2,6-Diaminoheptanedioate (R02735, EC 5.1.1.7). Catalysed by diaminopimelate epimerase: H4075_08950.
* meso-2,6-Diaminoheptanedioate <=> L-Lysine. meso-2,6-Diaminoheptanedioate <=> L-Lysine + CO2 (R00451, EC 4.1.1.20). Catalysed by diaminopimelate decarboxylase: lysA (H4075_03680).
* 2-Carboxy-2,5-dihydro-5-oxofuran-2-acetate <=> 2-Oxo-2,3-dihydrofuran-5-acetate. 2-Carboxy-2,5-dihydro-5-oxofuran-2-acetate <=> 2-Oxo-2,3-dihydrofuran-5-acetate + CO2 (R03470, EC 4.1.1.44). Catalysed by 4-carboxymuconolactone decarboxylase: H4075_08575.
* D-Allose 6-phosphate <=> D-Allulose 6-phosphate (R09030, EC 5.3.1.6). Catalysed by ribose 5-phosphate isomerase B: rpiB.
* 3-Hydroxy-3-(4-methylpent-3-en-1-yl)glutaryl-CoA <=> 7-Methyl-3-oxo-6-octenoyl-CoA. 3-Hydroxy-3-(4-methylpent-3-en-1-yl)glutaryl-CoA <=> 7-Methyl-3-oxo-6-octenoyl-CoA + Acetate (R08090, EC 4.1.3.4). Catalysed by hydroxymethylglutaryl-CoA lyase: H4075_12055.
* 7-Methyl-3-oxo-6-octenoyl-CoA <=> 5-Methylhex-4-enoyl-CoA + Acetyl-CoA. 7-Methyl-3-oxo-6-octenoyl-CoA + CoA <=> 5-Methylhex-4-enoyl-CoA + Acetyl-CoA (R08091, EC 2.3.1.16). Catalysed by acetyl-CoA acyltransferase: H4075_18315.
* 5-Methyl-3-oxo-4-hexenoyl-CoA <=> 3-Methylcrotonyl-CoA. 5-Methyl-3-oxo-4-hexenoyl-CoA + CoA <=> 3-Methylcrotonyl-CoA + Acetyl-CoA (R08095, EC 2.3.1.16). Catalysed by acetyl-CoA acyltransferase: H4075_18315.
* O-Phospho-L-serine <=> 3-Phosphonooxypyruvate. O-Phospho-L-serine + 2-Oxoglutarate <=> 3-Phosphonooxypyruvate + L-Glutamate (R04173, EC 2.6.1.52). Catalysed by phosphoserine aminotransferase: serC (H4075_02220).
* 2,3,4,5-Tetrahydrodipicolinate <=> (2S,4S)-4-Hydroxy-2,3,4,5-tetrahydrodipicolinate. 2,3,4,5-Tetrahydrodipicolinate + NAD+ + H2O <=> (2S,4S)-4-Hydroxy-2,3,4,5-tetrahydrodipicolinate + NADH + H+ (R04198, EC 1.17.1.8). Catalysed by 4-hydroxy-tetrahydrodipicolinate reductase: dapB (H4075_04385).
* 2,3,4,5-Tetrahydrodipicolinate <=> (2S,4S)-4-Hydroxy-2,3,4,5-tetrahydrodipicolinate. 2,3,4,5-Tetrahydrodipicolinate + NADP+ + H2O <=> (2S,4S)-4-Hydroxy-2,3,4,5-tetrahydrodipicolinate + NADPH + H+ (R04199, EC 1.17.1.8). Catalysed by 4-hydroxy-tetrahydrodipicolinate reductase: dapB.
* 2,3,4,5-Tetrahydrodipicolinate <=> N-Succinyl-2-L-amino-6-oxoheptanedioate. Succinyl-CoA + 2,3,4,5-Tetrahydrodipicolinate + H2O <=> CoA + N-Succinyl-2-L-amino-6-oxoheptanedioate (R04365, EC 2.3.1.117). Catalysed by 2,3,4,5-tetrahydropyridine-2,6-dicarboxylate N-succinyltransferase: H4075_11450.
* N-Succinyl-LL-2,6-diaminoheptanedioate <=> N-Succinyl-2-L-amino-6-oxoheptanedioate. N-Succinyl-LL-2,6-diaminoheptanedioate + 2-Oxoglutarate <=> N-Succinyl-2-L-amino-6-oxoheptanedioate + L-Glutamate (R04475, EC 2.6.1.17). Catalysed by acetylornithine/N-succinyldiaminopimelate aminotransferase: H4075_21475.
* 3-Sulfocatechol <=> 2-Hydroxymuconate. 3-Sulfocatechol + Oxygen + H2O <=> 2-Hydroxymuconate + Sulfite (R07795, EC 1.13.11.2). Catalysed by catechol 2,3-dioxygenase: H4075_09775.
* Chloroacetaldehyde <=> Chloroacetic acid. Chloroacetaldehyde + NAD+ + H2O <=> Chloroacetic acid + NADH + H+ (R05286, EC 1.2.1.3). Catalysed by aldehyde dehydrogenase (NAD+): H4075_01510.
* trans-3-Chloroallyl aldehyde <=> trans-3-Chloroacrylic acid. trans-3-Chloroallyl aldehyde + H2O <=> trans-3-Chloroacrylic acid + 2 H+ (R05237, EC 1.2.1.3). Catalysed by aldehyde dehydrogenase (NAD+): H4075_01510.
* cis-3-Chloroallyl aldehyde <=> cis-3-Chloroacrylic acid. cis-3-Chloroallyl aldehyde + H2O <=> cis-3-Chloroacrylic acid + 2 H+ (R05238, EC 1.2.1.3). Catalysed by aldehyde dehydrogenase (NAD+): H4075_01510.
* 3-Vinylcatechol <=> 2-Hydroxy-6-oxoocta-2,4,7-trienoate. 3-Vinylcatechol + Oxygen <=> 2-Hydroxy-6-oxoocta-2,4,7-trienoate (R05404, EC 1.13.11.2). Catalysed by catechol 2,3-dioxygenase: H4075_09775.
* Benzoylacetyl-CoA <=> Benzoyl-CoA. Benzoylacetyl-CoA + CoA <=> Benzoyl-CoA + Acetyl-CoA (R05506, EC 2.3.1.16). Catalysed by acetyl-CoA acyltransferase: H4075_18315.
* 4-Chlorocatechol <=> 3-Chloro-cis,cis-muconate. 4-Chlorocatechol + Oxygen <=> 3-Chloro-cis,cis-muconate (R04258, EC 1.13.11.1). Catalysed by catechol 1,2-dioxygenase: H4075_21120.
* 4-Chlorocatechol <=> 5-Chloro-2-hydroxymuconic semialdehyde. 4-Chlorocatechol + Oxygen <=> 5-Chloro-2-hydroxymuconic semialdehyde (R05406, EC 1.13.11.2). Catalysed by catechol 2,3-dioxygenase: H4075_09775.
* D-Mannonate <=> 2-Dehydro-3-deoxy-D-gluconate. D-Mannonate <=> 2-Dehydro-3-deoxy-D-gluconate + H2O (R05606, EC 4.2.1.8). Catalysed by mannonate dehydratase: uxuA (H4075_15320), uxuA (H4075_19375).
* 2-Phenylacetamide <=> Phenylacetic acid. 2-Phenylacetamide + H2O <=> Phenylacetic acid + Ammonia (R02540, EC 3.5.1.4). Catalysed by amidase: H4075_03120.
* Benzamide <=> Benzoate. Benzamide + H2O <=> Benzoate + Ammonia (R05590, EC 3.5.1.4). Catalysed by amidase: H4075_03120.
* Trinitrotoluene <=> 4-Hydroxylamino-2,6-dinitrotoluene. Trinitrotoluene + 2 NADPH + 2 H+ <=> 4-Hydroxylamino-2,6-dinitrotoluene + 2 NADP+ + H2O (R08014, EC 1.-.-.-). Catalysed by N-ethylmaleimide reductase: H4075_06900.
* Trinitrotoluene <=> 4-Hydroxylamino-2,6-dinitrotoluene. Trinitrotoluene + 2 NADH + 2 H+ <=> 4-Hydroxylamino-2,6-dinitrotoluene + 2 NAD+ + H2O (R08017, EC 1.-.-.-). Catalysed by N-ethylmaleimide reductase: H4075_06900.
* Trinitrotoluene <=> 2-Hydroxylamino-4,6-dinitrotoluene. Trinitrotoluene + 2 NADH + 2 H+ <=> 2-Hydroxylamino-4,6-dinitrotoluene + 2 NAD+ + H2O (R08042, EC 1.-.-.-). Catalysed by N-ethylmaleimide reductase: H4075_06900.
* Links (R)-(+)-Citronellal and Citronellate. (R)-(+)-Citronellal + NAD+ + H2O <=> Citronellate + NADH + H+ (R08087, EC 1.2.1.-). Catalysed by citronellol/citronellal dehydrogenase: H4075_00475.
* Links (S)-(-)-Citronellal and Citronellate. (S)-(-)-Citronellal + NAD+ + H2O <=> Citronellate + NADH + H+ (R08096, EC 1.2.1.-). Catalysed by citronellol/citronellal dehydrogenase: H4075_00475.
* 3-Fluorocatechol <=> 2-Fluoro-cis,cis-muconate. 3-Fluorocatechol + Oxygen <=> 2-Fluoro-cis,cis-muconate (R08114, EC 1.13.11.1). Catalysed by catechol 1,2-dioxygenase: H4075_21120.
* 4-Fluorocatechol <=> 3-Fluoro-cis,cis-muconate. 4-Fluorocatechol + Oxygen <=> 3-Fluoro-cis,cis-muconate (R08115, EC 1.13.11.1). Catalysed by catechol 1,2-dioxygenase: H4075_21120.
* L-Fucono-1,5-lactone <=> L-Fuconate. L-Fucono-1,5-lactone + H2O <=> L-Fuconate (R10689, EC 3.1.1.120). Catalysed by L-fucono-1,5-lactonase: H4075_05545, H4075_11690.
* Tetrachlorocatechol <=> Tetrachloro-cis,cis-muconate. Tetrachlorocatechol + Oxygen <=> Tetrachloro-cis,cis-muconate (R09134, EC 1.13.11.1). Catalysed by catechol 1,2-dioxygenase: H4075_21120.
* Links beta-Citronellol and (R)-(+)-Citronellal. beta-Citronellol + NAD+ <=> (R)-(+)-Citronellal + NADH + H+ (R10125, EC 1.1.1.-). Catalysed by citronellol/citronellal dehydrogenase: H4075_00475.
* Links (-)-Citronellol and (S)-(-)-Citronellal. (-)-Citronellol + NAD+ <=> (S)-(-)-Citronellal + NADH + H+ (R10126, EC 1.1.1.-). Catalysed by citronellol/citronellal dehydrogenase: H4075_00475.
* beta-L-Fucopyranose <=> L-Fucono-1,5-lactone. beta-L-Fucopyranose + NADP+ <=> L-Fucono-1,5-lactone + NADPH + H+ (R13105, EC 1.1.1.435). Catalysed by L-fucose dehydrogenase: H4075_11695.
* 3,24-Dioxocholest-4-en-26-oyl-CoA <=> 3-Oxochol-4-en-24-oyl-CoA. 3,24-Dioxocholest-4-en-26-oyl-CoA + CoA <=> 3-Oxochol-4-en-24-oyl-CoA + Propanoyl-CoA (R13467, EC 2.3.1.16). Catalysed by acetyl-CoA acyltransferase: H4075_18315.
* 3,22-Dioxochol-4-en-24-oyl-CoA <=> 3-Oxopregnene-20-carboxyl-CoA. 3,22-Dioxochol-4-en-24-oyl-CoA + CoA <=> 3-Oxopregnene-20-carboxyl-CoA + Acetyl-CoA (R13471, EC 2.3.1.16). Catalysed by acetyl-CoA acyltransferase: H4075_18315.
* 3-[(3aS,4S,5R,7aS)-5-Hydroxy-7a-methyl-1-oxooctahydro-1H-inden-4-yl]-3-oxopropanoyl-CoA <=> (3aS,4S,5R,7aS)-5-Hydroxy-7a-methyl-1-oxooctahydro-1H-indene-4-carboxyl-CoA + Acetyl-CoA. 3-[(3aS,4S,5R,7aS)-5-Hydroxy-7a-methyl-1-oxooctahydro-1H-inden-4-yl]-3-oxopropanoyl-CoA + CoA <=> (3aS,4S,5R,7aS)-5-Hydroxy-7a-methyl-1-oxooctahydro-1H-indene-4-carboxyl-CoA + Acetyl-CoA (R13479, EC 2.3.1.16). Catalysed by acetyl-CoA acyltransferase: H4075_18315.
* 9-Carboxy-6-methyl-3,7-dioxononanoyl-CoA <=> 7-Carboxy-4-methyl-5-oxoheptanoyl-CoA. 9-Carboxy-6-methyl-3,7-dioxononanoyl-CoA + CoA <=> 7-Carboxy-4-methyl-5-oxoheptanoyl-CoA + Acetyl-CoA (R13483, EC 2.3.1.16). Catalysed by acetyl-CoA acyltransferase: H4075_18315.

Other genes on the map:
* kduI (H4075_19705): 5-dehydro-4-deoxy-D-glucuronate isomerase [K01815; EC 5.3.1.17]
* H4075_12540: cupin domain-containing protein [K26933; EC 4.2.99.25]
* H4075_17330: cupin domain-containing protein [K26933; EC 4.2.99.25]
* H4075_11685: L-rhamnose mutarotase [K29028; EC 5.1.3.29]

The pathway described above: Microbial metabolism in diverse environments - Lacibacter sediminis
KEGG pathway lacs01120

Modules complete in this genome:
* Pentose phosphate pathway, non-oxidative phase, fructose-6P => ribose-5P (M00007)
* Assimilatory sulfate reduction, sulfate => H2S (M00176)
* Galacturonate degradation, bacteria, galacturonate => pyruvate + glyceraldehyde-3P (M00631)
* CAM (Crassulacean acid metabolism), dark (M00168)
* CAM (Crassulacean acid metabolism), light (M00169)

Related pathways:
* Glycolysis / Gluconeogenesis; Citrate cycle (TCA cycle); Pentose phosphate pathway; Fructose and mannose metabolism; Ascorbate and aldarate metabolism; Purine metabolism; Glycine, serine and threonine metabolism; Lysine biosynthesis; Lysine degradation; Tyrosine metabolism; Phenylalanine metabolism; Chlorocyclohexane and chlorobenzene degradation; Benzoate degradation; Fluorobenzoate degradation; Inositol phosphate metabolism; Pyruvate metabolism; Xylene degradation; Toluene degradation; Chloroalkane and chloroalkene degradation; Aminobenzoate degradation; Glyoxylate and dicarboxylate metabolism; Nitrotoluene degradation; Styrene degradation; Methane metabolism; Carbon fixation by Calvin cycle; Other carbon fixation pathways; Vitamin B6 metabolism; Nicotinate and nicotinamide metabolism; Pinene, camphor and geraniol degradation; Nitrogen metabolism; Sulfur metabolism
